Pathway: Microbial metabolism in diverse environments - Agrobacterium cucumeris (part 2 of 2)
KEGG pathway acuc01120
Organism: Agrobacterium cucumeris (Prokaryotes > Bacteria > Alphaproteobacteria > Agrobacterium)
The steps and any description are KEGG's general ones. This genome's genes are matched to them by orthology.

## Further reactions
Hydroxymethylbilane <=> Uroporphyrinogen III. Hydroxymethylbilane <=> Uroporphyrinogen III + H2O (R03165, EC 4.2.1.75). Catalysed by uroporphyrinogen-III synthase: KZ699_11875.
Uroporphyrinogen III <=> Precorrin 2. 2 S-Adenosyl-L-methionine + Uroporphyrinogen III <=> 2 S-Adenosyl-L-homocysteine + Precorrin 2 (R03194, EC 2.1.1.107). Catalysed by uroporphyrin-III C-methyltransferase / precorrin-2 dehydrogenase / sirohydrochlorin ferrochelatase: cysG (KZ699_05680), cysG (KZ699_19680); uroporphyrin-III C-methyltransferase: cobA (KZ699_12570).
Precorrin 2 <=> Sirohydrochlorin. Precorrin 2 + NAD+ <=> Sirohydrochlorin + NADH + H+ (R03947, EC 1.3.1.76). Catalysed by uroporphyrin-III C-methyltransferase / precorrin-2 dehydrogenase / sirohydrochlorin ferrochelatase: cysG.
Isocitrate <=> Glyoxylate. Isocitrate <=> Succinate + Glyoxylate (R00479, EC 4.1.3.1). Catalysed by isocitrate/methylisocitrate lyase: aceA.
3-Phospho-D-glycerate <=> 3-Phosphonooxypyruvate. 3-Phospho-D-glycerate + NAD+ <=> 3-Phosphonooxypyruvate + NADH + H+ (R01513, EC 1.1.1.95). Catalysed by D-3-phosphoglycerate dehydrogenase / 2-oxoglutarate reductase: KZ699_18290, serA (KZ699_18380).
Glycerone phosphate <=> Methylglyoxal. Glycerone phosphate <=> Methylglyoxal + Orthophosphate (R01016, EC 4.2.3.3). Catalysed by methylglyoxal synthase: KZ699_13660.
D-Fructose 6-phosphate <=> D-Fructose 1,6-bisphosphate. Diphosphate + D-Fructose 6-phosphate <=> Orthophosphate + D-Fructose 1,6-bisphosphate (R00764, EC 2.7.1.90). Catalysed by diphosphate-dependent phosphofructokinase: KZ699_09055.
D-Ribose 5-phosphate <=> 5-Phospho-alpha-D-ribose 1-diphosphate. ATP + D-Ribose 5-phosphate <=> AMP + 5-Phospho-alpha-D-ribose 1-diphosphate (R01049, EC 2.7.6.1). Catalysed by ribose-phosphate pyrophosphokinase: KZ699_09530.
D-Lysine <=> 6-Amino-2-oxohexanoate. D-Lysine + 2-Oxo acid <=> 6-Amino-2-oxohexanoate + D-Amino acid (R02851, EC 2.6.1.21). Catalysed by D-alanine transaminase: KZ699_10980.
L-Serine <=> O-Acetyl-L-serine. L-Serine + Acetyl-CoA <=> O-Acetyl-L-serine + CoA (R00586, EC 2.3.1.30). Catalysed by serine O-acetyltransferase: cysE (KZ699_06310).
Hydrogen sulfide + O-Acetyl-L-serine <=> Acetate + L-Cysteine. O-Acetyl-L-serine + Hydrogen sulfide <=> L-Cysteine + Acetate (R00897, EC 2.5.1.47). Catalysed by cysteine synthase: KZ699_04685, cysK (KZ699_14280).
L-Serine <=> 5,10-Methylenetetrahydromethanopterin. L-Serine + 5,6,7,8-Tetrahydromethanopterin <=> 5,10-Methylenetetrahydromethanopterin + Glycine + H2O (R09099, EC 2.1.2.1). Catalysed by glycine hydroxymethyltransferase: KZ699_04480.
2-Phospho-D-glycerate <=> 3-Phospho-D-glycerate (R01518, EC 5.4.2.11, 5.4.2.12). Catalysed by 2,3-bisphosphoglycerate-independent phosphoglycerate mutase: gpmI (KZ699_17480); 2,3-bisphosphoglycerate-dependent phosphoglycerate mutase: KZ699_10180.
alpha-D-Glucose 6-phosphate <=> beta-D-Fructose 6-phosphate (R02740, EC 5.3.1.9). Catalysed by glucose-6-phosphate isomerase: pgi.
4-Maleylacetoacetate <=> 4-Fumarylacetoacetate (R03181, EC 5.2.1.2). Catalysed by maleylacetoacetate isomerase: maiA (KZ699_24805).
Benzene-1,2,4-triol <=> 2-Maleylacetate. Benzene-1,2,4-triol + Oxygen <=> 2-Maleylacetate (R03891, EC 1.13.11.37). Catalysed by hydroxyquinol 1,2-dioxygenase: KZ699_11055.
Benzene-1,2,4-triol <=> 3-Hydroxy-cis,cis-muconate. Benzene-1,2,4-triol + Oxygen <=> 3-Hydroxy-cis,cis-muconate (R04061, EC 1.13.11.37). Catalysed by hydroxyquinol 1,2-dioxygenase: KZ699_11055.
2,5-Dihydroxybenzoate <=> Maleylpyruvate. 2,5-Dihydroxybenzoate + Oxygen <=> Maleylpyruvate (R02656, EC 1.13.11.4). Catalysed by gentisate 1,2-dioxygenase: KZ699_24790.
Maleylpyruvate <=> 3-Fumarylpyruvate (R03868, EC 5.2.1.4). Catalysed by maleylpyruvate isomerase: KZ699_24795.
3-Fumarylpyruvate <=> Fumarate + Pyruvate. 3-Fumarylpyruvate + H2O <=> Fumarate + Pyruvate (R01085, EC 3.7.1.20). Catalysed by fumarylpyruvate hydrolase: KZ699_06075, KZ699_24800.
4-Hydroxybenzoate <=> Phenol. 4-Hydroxybenzoate <=> Phenol + CO2 (R01238, EC 4.1.1.61). Catalysed by flavin prenyltransferase: KZ699_21955.
3,4-Dihydroxybenzoate <=> 3-Carboxy-cis,cis-muconate. 3,4-Dihydroxybenzoate + Oxygen <=> 3-Carboxy-cis,cis-muconate (R01631, EC 1.13.11.3). Catalysed by protocatechuate 3,4-dioxygenase, alpha subunit: pcaG (KZ699_22690); protocatechuate 3,4-dioxygenase, beta subunit: pcaH (KZ699_22695).
Formate <=> CO2. Formate + NAD+ <=> H+ + CO2 + NADH (R00519, EC 1.17.1.9). Catalysed by formate dehydrogenase major subunit: fdhF (KZ699_23530); formate dehydrogenase iron-sulfur subunit: KZ699_23525; formate dehydrogenase subunit delta: KZ699_23535; formate dehydrogenase subunit gamma: KZ699_23520.
4-Hydroxybenzoate <=> 3,4-Dihydroxybenzoate. 4-Hydroxybenzoate + Oxygen + NADPH + H+ <=> 3,4-Dihydroxybenzoate + NADP+ + H2O (R01298, EC 1.14.13.2). Catalysed by p-hydroxybenzoate 3-monooxygenase: pobA (KZ699_22715), pobA (KZ699_24905).
2,3-Dihydroxytoluene <=> 2-Hydroxy-6-keto-2,4-heptadienoate. 2,3-Dihydroxytoluene + Oxygen <=> 2-Hydroxy-6-keto-2,4-heptadienoate (R04089, EC 1.13.11.2). Catalysed by catechol 2,3-dioxygenase: KZ699_02515, KZ699_03120.
Formaldehyde <=> Formate. Formaldehyde + NAD+ + H2O <=> Formate + NADH + H+ (R00604, EC 1.2.1.46). Catalysed by glutathione-independent formaldehyde dehydrogenase: fdhA (KZ699_06290).
Formaldehyde <=> S-(Hydroxymethyl)glutathione. Glutathione + Formaldehyde <=> S-(Hydroxymethyl)glutathione (R06982, EC 4.4.1.22). Catalysed by S-(hydroxymethyl)glutathione synthase: gfa (KZ699_16490).
S-(Hydroxymethyl)glutathione <=> S-Formylglutathione. S-(Hydroxymethyl)glutathione + NAD+ <=> S-Formylglutathione + NADH + H+ (R06983, EC 1.1.1.284). Catalysed by S-(hydroxymethyl)glutathione dehydrogenase / alcohol dehydrogenase: KZ699_06790, KZ699_16495.
S-Formylglutathione <=> Formate. S-Formylglutathione + H2O <=> Formate + Glutathione (R00527, EC 3.1.2.12). Catalysed by S-formylglutathione hydrolase: fghA (KZ699_05790).
Methylamine <=> N-Methyl-L-glutamate. Methylamine + L-Glutamate <=> Ammonia + N-Methyl-L-glutamate (R01586, EC 2.1.1.21). Catalysed by methylamine---glutamate N-methyltransferase subunit A: KZ699_18985; methylamine---glutamate N-methyltransferase subunit B: KZ699_18980; methylamine---glutamate N-methyltransferase subunit C: KZ699_18975.
N-Methyl-L-glutamate <=> Formaldehyde. N-Methyl-L-glutamate + Acceptor + H2O <=> L-Glutamate + Formaldehyde + Reduced acceptor (R00609, EC 1.5.99.5). Catalysed by methylglutamate dehydrogenase subunit A: KZ699_19000; methylglutamate dehydrogenase subunit B: KZ699_19005; methylglutamate dehydrogenase subunit C: KZ699_19010; methylglutamate dehydrogenase subunit D: KZ699_19015.
D-Gluconic acid <=> 6-Phospho-D-gluconate. ATP + D-Gluconic acid <=> ADP + 6-Phospho-D-gluconate (R01737, EC 2.7.1.12). Catalysed by gluconokinase: KZ699_13705.
2-Dehydro-3-deoxy-D-gluconate <=> (4S)-4,6-Dihydroxy-2,5-dioxohexanoate. 2-Dehydro-3-deoxy-D-gluconate + NAD+ <=> (4S)-4,6-Dihydroxy-2,5-dioxohexanoate + NADH + H+ (R01542, EC 1.1.1.127). Catalysed by 2-dehydro-3-deoxy-D-gluconate 5-dehydrogenase: kduD (KZ699_15140).
L-Aspartate 4-semialdehyde <=> (2S,4S)-4-Hydroxy-2,3,4,5-tetrahydrodipicolinate. L-Aspartate 4-semialdehyde + Pyruvate <=> (2S,4S)-4-Hydroxy-2,3,4,5-tetrahydrodipicolinate + H2O (R10147, EC 4.3.3.7). Catalysed by 4-hydroxy-tetrahydrodipicolinate synthase: KZ699_03100, dapA (KZ699_03760), KZ699_10940, KZ699_14420, KZ699_14665, KZ699_19155, KZ699_23590.
5-Hydroxyectoine <=> (2S,3S)-2-Acetamido-3-hydroxy-4-aminobutyrate. 5-Hydroxyectoine + H2O <=> (2S,3S)-2-Acetamido-3-hydroxy-4-aminobutyrate (R13638, EC 3.5.4.44). Catalysed by ectoine hydrolase: doeA.
(2S,3S)-2-Acetamido-3-hydroxy-4-aminobutyrate <=> 4-Amino-L-allothreonine. (2S,3S)-2-Acetamido-3-hydroxy-4-aminobutyrate + H2O <=> 4-Amino-L-allothreonine + Acetate (R13639, EC 3.5.1.125). Catalysed by N2-acetyl-L-2,4-diaminobutanoate deacetylase: doeB.
2-Hydroxy-5-carboxymethylmuconate semialdehyde <=> 5-Carboxymethyl-2-hydroxymuconate. 2-Hydroxy-5-carboxymethylmuconate semialdehyde + NADP+ + H2O <=> 5-Carboxymethyl-2-hydroxymuconate + NADPH + H+ (R04419, EC 1.1.1.312). Catalysed by 2-hydroxy-4-carboxymuconate semialdehyde hemiacetal dehydrogenase: KZ699_25075.
3-Hydroxypimeloyl-CoA <=> 3-Oxopimeloyl-CoA. 3-Hydroxypimeloyl-CoA + NAD+ <=> 3-Oxopimeloyl-CoA + NADH + H+ (R05305, EC 1.1.1.35). Catalysed by 3-hydroxyacyl-CoA dehydrogenase / enoyl-CoA hydratase / 3-hydroxybutyryl-CoA epimerase: KZ699_01025.
Xanthine <=> Urate. Xanthine + NAD+ + H2O <=> Urate + NADH + H+ (R02103, EC 1.17.1.4). Catalysed by xanthine dehydrogenase small subunit: xdhA (KZ699_10000), KZ699_24770; xanthine dehydrogenase large subunit: xdhB (KZ699_10005).
5-Hydroxyisourate <=> 5-Hydroxy-2-oxo-4-ureido-2,5-dihydro-1H-imidazole-5-carboxylate. 5-Hydroxyisourate + H2O <=> 5-Hydroxy-2-oxo-4-ureido-2,5-dihydro-1H-imidazole-5-carboxylate (R06601, EC 3.5.2.17). Catalysed by 5-hydroxyisourate hydrolase: uraH (KZ699_10075).
(S)-Allantoin <=> Allantoate. (S)-Allantoin + H2O <=> Allantoate (R02425, EC 3.5.2.5). Catalysed by allantoinase: KZ699_20030; allantoinase: puuE (KZ699_10100).
Urea <=> HCO3- + Ammonia. Urea + 2 H2O <=> HCO3- + 2 Ammonia (R13420, EC 3.5.1.5). Catalysed by urease subunit alpha: ureC (KZ699_10425), ureC (KZ699_21270); urease subunit beta: KZ699_10445, KZ699_21275; urease subunit gamma: KZ699_10455, ureA (KZ699_21280).
Ammonia <=> L-Glutamine. ATP + L-Glutamate + Ammonia <=> ADP + Orthophosphate + L-Glutamine (R00253, EC 6.3.1.2). Catalysed by glutamine synthetase: KZ699_01535, glnA (KZ699_07265), KZ699_09170, KZ699_10505, KZ699_13695, glnT (KZ699_18970).
(S)-Ureidoglycine <=> (S)-Ureidoglycolate. (S)-Ureidoglycine + H2O <=> (S)-Ureidoglycolate + Ammonia (R05554, EC 3.5.3.26). Catalysed by (S)-ureidoglycine aminohydrolase: KZ699_15480.
(S)-Allantoin <=> (R)(-)-Allantoin (R03925, EC 5.1.99.3). Catalysed by allantoin racemase: KZ699_23490.
Acrylic acid <=> Acrylamide. Acrylic acid + Ammonia <=> Acrylamide + H2O (R05551, EC 3.5.1.4). Catalysed by amidase: KZ699_24590.
3'-Phosphoadenylyl sulfate <=> Adenylyl sulfate. 3'-Phosphoadenylyl sulfate + H2O <=> Adenylyl sulfate + Orthophosphate (R00508, EC 3.1.3.7). Catalysed by 3'(2'), 5'-bisphosphate nucleotidase: cysQ (KZ699_10565).
O-Succinyl-L-homoserine + Hydrogen sulfide <=> L-Homocysteine + Succinate (R01288, EC 2.5.1.-). Catalysed by O-succinylhomoserine sulfhydrylase: KZ699_00520.
3-Oxoadipate <=> 2-Maleylacetate. 3-Oxoadipate + NAD+ <=> 2-Maleylacetate + NADH + H+ (R02988, EC 1.3.1.32). Catalysed by maleylacetate reductase: KZ699_11060.
3-Oxoadipate <=> 2-Maleylacetate. 3-Oxoadipate + NADP+ <=> 2-Maleylacetate + NADPH + H+ (R02989, EC 1.3.1.32). Catalysed by maleylacetate reductase: KZ699_11060.
3-Oxoadipate <=> 3-Oxoadipyl-CoA. Succinyl-CoA + 3-Oxoadipate <=> Succinate + 3-Oxoadipyl-CoA (R02990, EC 2.8.3.6). Catalysed by 3-oxoadipate CoA-transferase, alpha subunit: KZ699_22730; 3-oxoadipate CoA-transferase, beta subunit: KZ699_22735.
Thiosulfate <=> Sulfite. Thiosulfate + Cyanide ion <=> Sulfite + Thiocyanate (R01931, EC 2.8.1.1). Catalysed by thiosulfate/3-mercaptopyruvate sulfurtransferase: sseA (KZ699_04675), KZ699_17015.
Parapyruvate <=> Pyruvate. Parapyruvate <=> 2 Pyruvate (R00008, EC 4.1.3.17). Catalysed by 4-hydroxy-4-methyl-2-oxoglutarate aldolase: KZ699_11195, KZ699_19280, KZ699_19335.
D-Glucose 1-phosphate <=> UDP-glucose. UTP + D-Glucose 1-phosphate <=> Diphosphate + UDP-glucose (R00289, EC 2.7.7.9). Catalysed by UTP--glucose-1-phosphate uridylyltransferase: galU (KZ699_18755), KZ699_20585.
UDP-glucose <=> UDP-glucuronate. UDP-glucose + H2O + 2 NAD+ <=> UDP-glucuronate + 2 NADH + 2 H+ (R00286, EC 1.1.1.22). Catalysed by UDPglucose 6-dehydrogenase: KZ699_21055.
4-Carboxy-4-hydroxy-2-oxoadipate <=> Pyruvate + Oxaloacetate. 4-Carboxy-4-hydroxy-2-oxoadipate <=> Oxaloacetate + Pyruvate (R00350, EC 4.1.3.17). Catalysed by 4-hydroxy-4-methyl-2-oxoglutarate aldolase: KZ699_11195, KZ699_19280, KZ699_19335.
O-Phospho-L-serine <=> L-Serine. O-Phospho-L-serine + H2O <=> L-Serine + Orthophosphate (R00582, EC 3.1.3.3). Catalysed by phosphoserine phosphatase: serB (KZ699_08695).
(R)-Lactate <=> Pyruvate. (R)-Lactate + NAD+ <=> Pyruvate + NADH + H+ (R00704, EC 1.1.1.28). Catalysed by D-lactate dehydrogenase: KZ699_19255.
Ethanol <=> Acetaldehyde. Ethanol + NADP+ <=> Acetaldehyde + NADPH + H+ (R00746, EC 1.1.1.2). Catalysed by alcohol dehydrogenase (NADP+): KZ699_06250, KZ699_08590.
Ethanol <=> Acetaldehyde. Ethanol + NAD+ <=> Acetaldehyde + NADH + H+ (R00754, EC 1.1.1.1). Catalysed by S-(hydroxymethyl)glutathione dehydrogenase / alcohol dehydrogenase: KZ699_06790, KZ699_16495; alcohol dehydrogenase, propanol-preferring: adhP (KZ699_01635), KZ699_09210.
D-Fructose 1-phosphate <=> Glycerone phosphate. D-Fructose 1-phosphate <=> Glycerone phosphate + D-Glyceraldehyde (R02568, EC 4.1.2.13). Catalysed by fructose-bisphosphate aldolase, class I: KZ699_18560; fructose-bisphosphate aldolase, class II: fba.
alpha-D-Glucose <=> beta-D-Glucose (R01602, EC 5.1.3.3). Catalysed by aldose 1-epimerase: KZ699_12205, KZ699_20740, KZ699_23630.
D-Glucono-1,5-lactone <=> D-Gluconic acid. D-Glucono-1,5-lactone + H2O <=> D-Gluconic acid (R01519, EC 3.1.1.17). Catalysed by gluconolactonase: KZ699_20485.
beta-D-Glucose <=> beta-D-Glucose 6-phosphate. ATP + beta-D-Glucose <=> ADP + beta-D-Glucose 6-phosphate (R01600, EC 2.7.1.2). Catalysed by glucokinase: KZ699_13655.
alpha-D-Glucose <=> alpha-D-Glucose 6-phosphate. ATP + alpha-D-Glucose <=> ADP + alpha-D-Glucose 6-phosphate (R01786, EC 2.7.1.2). Catalysed by glucokinase: KZ699_13655.
D-Glucose 1-phosphate <=> alpha-D-Glucose 6-phosphate (R00959, EC 5.4.2.2). Catalysed by phosphoglucomutase: KZ699_20700.
Butanoyl-CoA <=> Crotonoyl-CoA. Butanoyl-CoA + FAD <=> FADH2 + Crotonoyl-CoA (R01175, EC 1.3.8.1). Catalysed by butyryl-CoA dehydrogenase: KZ699_17500.
myo-Inositol <=> 2,4,6/3,5-Pentahydroxycyclohexanone. myo-Inositol + NAD+ <=> 2,4,6/3,5-Pentahydroxycyclohexanone + NADH + H+ (R01183, EC 1.1.1.18). Catalysed by myo-inositol 2-dehydrogenase / D-chiro-inositol 1-dehydrogenase: iolG (KZ699_18275), iolG (KZ699_20400), KZ699_22765.
2,4,6/3,5-Pentahydroxycyclohexanone <=> 3D-3,5/4-Trihydroxycyclohexane-1,2-dione. 2,4,6/3,5-Pentahydroxycyclohexanone <=> 3D-3,5/4-Trihydroxycyclohexane-1,2-dione + H2O (R02782, EC 4.2.1.44). Catalysed by inosose dehydratase: iolE (KZ699_18265), KZ699_19055, iolE (KZ699_22560).
3D-3,5/4-Trihydroxycyclohexane-1,2-dione <=> 5-Deoxy-D-glucuronate. 3D-3,5/4-Trihydroxycyclohexane-1,2-dione + H2O <=> 5-Deoxy-D-glucuronate (R08603, EC 3.7.1.22). Catalysed by 3D-(3,5/4)-trihydroxycyclohexane-1,2-dione acylhydrolase (decyclizing): iolD (KZ699_18270), iolD (KZ699_22565).
5-Deoxy-D-glucuronate <=> 2-Deoxy-5-keto-D-gluconic acid (R08503, EC 5.3.1.30). Catalysed by 5-deoxy-glucuronate isomerase: iolB (KZ699_22555).
2-Deoxy-5-keto-D-gluconic acid <=> 2-Deoxy-5-keto-D-gluconic acid 6-phosphate. 2-Deoxy-5-keto-D-gluconic acid + ATP <=> 2-Deoxy-5-keto-D-gluconic acid 6-phosphate + ADP (R05661, EC 2.7.1.92). Catalysed by 5-dehydro-2-deoxygluconokinase: iolC (KZ699_22570).
Pyridoxamine <=> Pyridoxal. Pyridoxamine + H2O + Oxygen <=> Pyridoxal + Ammonia + Hydrogen peroxide (R01710, EC 1.4.3.5). Catalysed by pyridoxamine 5'-phosphate oxidase: pdxH (KZ699_02305), KZ699_21695.
Pyridoxine <=> Pyridoxal. Pyridoxine + Oxygen <=> Pyridoxal + Hydrogen peroxide (R01711, EC 1.4.3.5). Catalysed by pyridoxamine 5'-phosphate oxidase: pdxH, KZ699_21695.
L-Homoserine <=> O-Phospho-L-homoserine. ATP + L-Homoserine <=> ADP + O-Phospho-L-homoserine (R01771, EC 2.7.1.39). Catalysed by homoserine kinase type II: KZ699_02385.
O-Phospho-L-homoserine <=> L-Threonine. O-Phospho-L-homoserine + H2O <=> L-Threonine + Orthophosphate (R01466, EC 4.2.3.1). Catalysed by threonine synthase: thrC (KZ699_02440).
L-Threonine <=> Glycine. L-Threonine <=> Glycine + Acetaldehyde (R00751, EC 4.1.2.48). Catalysed by threonine aldolase: KZ699_18795.
L-Homoserine <=> L-Aspartate 4-semialdehyde. L-Homoserine + NAD+ <=> L-Aspartate 4-semialdehyde + NADH + H+ (R01773, EC 1.1.1.3). Catalysed by homoserine dehydrogenase: KZ699_06375.
L-Homoserine <=> L-Aspartate 4-semialdehyde. L-Homoserine + NADP+ <=> L-Aspartate 4-semialdehyde + NADPH + H+ (R01775, EC 1.1.1.3). Catalysed by homoserine dehydrogenase: KZ699_06375.
L-Homoserine <=> O-Succinyl-L-homoserine. Succinyl-CoA + L-Homoserine <=> CoA + O-Succinyl-L-homoserine (R01777, EC 2.3.1.46). Catalysed by homoserine O-succinyltransferase/O-acetyltransferase: metA (KZ699_12200).
L-Rhamnose <=> L-Rhamnulose (R02437, EC 5.3.1.14). Catalysed by L-rhamnose isomerase / sugar isomerase: rhaI (KZ699_17550).
2,4-Diketo-3-deoxy-L-fuconate <=> (S)-Lactate. 2,4-Diketo-3-deoxy-L-fuconate + H2O <=> (S)-Lactate + Pyruvate (R10691, EC 3.7.1.26). Catalysed by 2,4-didehydro-3-deoxy-L-rhamnonate hydrolase: KZ699_12840.
D-Mannonate <=> D-Fructuronate. D-Mannonate + NAD+ <=> D-Fructuronate + NADH + H+ (R02454, EC 1.1.1.57). Catalysed by fructuronate reductase: KZ699_20915.
epsilon-Caprolactone <=> 6-Hydroxyhexanoic acid. epsilon-Caprolactone + H2O <=> 6-Hydroxyhexanoic acid (R03751, EC 3.1.1.17). Catalysed by gluconolactonase: KZ699_20485.
N-Succinyl-LL-2,6-diaminoheptanedioate <=> LL-2,6-Diaminoheptanedioate. N-Succinyl-LL-2,6-diaminoheptanedioate + H2O <=> Succinate + LL-2,6-Diaminoheptanedioate (R02734, EC 3.5.1.18). Catalysed by succinyl-diaminopimelate desuccinylase: dapE (KZ699_00230).
LL-2,6-Diaminoheptanedioate <=> meso-2,6-Diaminoheptanedioate (R02735, EC 5.1.1.7). Catalysed by diaminopimelate epimerase: dapF (KZ699_12095).
meso-2,6-Diaminoheptanedioate <=> L-Lysine. meso-2,6-Diaminoheptanedioate <=> L-Lysine + CO2 (R00451, EC 4.1.1.20). Catalysed by diaminopimelate decarboxylase: KZ699_06810, lysA (KZ699_18070).
2-Carboxy-2,5-dihydro-5-oxofuran-2-acetate <=> 3-Carboxy-cis,cis-muconate (R03307, EC 5.5.1.2). Catalysed by 3-carboxy-cis,cis-muconate cycloisomerase: KZ699_22685.
2-Carboxy-2,5-dihydro-5-oxofuran-2-acetate <=> 2-Oxo-2,3-dihydrofuran-5-acetate. 2-Carboxy-2,5-dihydro-5-oxofuran-2-acetate <=> 2-Oxo-2,3-dihydrofuran-5-acetate + CO2 (R03470, EC 4.1.1.44). Catalysed by 4-carboxymuconolactone decarboxylase: pcaC (KZ699_22700).
3-Hydroxy-3-(4-methylpent-3-en-1-yl)glutaryl-CoA <=> 7-Methyl-3-oxo-6-octenoyl-CoA. 3-Hydroxy-3-(4-methylpent-3-en-1-yl)glutaryl-CoA <=> 7-Methyl-3-oxo-6-octenoyl-CoA + Acetate (R08090, EC 4.1.3.4). Catalysed by hydroxymethylglutaryl-CoA lyase: KZ699_17530.
(2E)-5-Methylhexa-2,4-dienoyl-CoA <=> 3-Hydroxy-5-methylhex-4-enoyl-CoA. (2E)-5-Methylhexa-2,4-dienoyl-CoA + H2O <=> 3-Hydroxy-5-methylhex-4-enoyl-CoA (R08093, EC 4.2.1.17). Catalysed by enoyl-CoA hydratase: KZ699_14330; 3-hydroxyacyl-CoA dehydrogenase / enoyl-CoA hydratase / 3-hydroxybutyryl-CoA epimerase: KZ699_01025.
3-Hydroxy-5-methylhex-4-enoyl-CoA <=> 5-Methyl-3-oxo-4-hexenoyl-CoA. 3-Hydroxy-5-methylhex-4-enoyl-CoA + NAD+ <=> 5-Methyl-3-oxo-4-hexenoyl-CoA + NADH + H+ (R08094, EC 1.1.1.35). Catalysed by 3-hydroxyacyl-CoA dehydrogenase / enoyl-CoA hydratase / 3-hydroxybutyryl-CoA epimerase: KZ699_01025.
2-Chloromaleylacetate <=> 2-Maleylacetate. 2-Chloromaleylacetate + NADH <=> 2-Maleylacetate + NAD+ + Cl- (R05355, EC 1.3.1.32). Catalysed by maleylacetate reductase: KZ699_11060.
O-Phospho-L-serine <=> 3-Phosphonooxypyruvate. O-Phospho-L-serine + 2-Oxoglutarate <=> 3-Phosphonooxypyruvate + L-Glutamate (R04173, EC 2.6.1.52). Catalysed by phosphoserine aminotransferase: KZ699_18385.
2,3,4,5-Tetrahydrodipicolinate <=> (2S,4S)-4-Hydroxy-2,3,4,5-tetrahydrodipicolinate. 2,3,4,5-Tetrahydrodipicolinate + NAD+ + H2O <=> (2S,4S)-4-Hydroxy-2,3,4,5-tetrahydrodipicolinate + NADH + H+ (R04198, EC 1.17.1.8). Catalysed by 4-hydroxy-tetrahydrodipicolinate reductase: dapB (KZ699_13650).
2,3,4,5-Tetrahydrodipicolinate <=> (2S,4S)-4-Hydroxy-2,3,4,5-tetrahydrodipicolinate. 2,3,4,5-Tetrahydrodipicolinate + NADP+ + H2O <=> (2S,4S)-4-Hydroxy-2,3,4,5-tetrahydrodipicolinate + NADPH + H+ (R04199, EC 1.17.1.8). Catalysed by 4-hydroxy-tetrahydrodipicolinate reductase: dapB.
2-Hydroxy-2-hydropyrone-4,6-dicarboxylate <=> 2-Pyrone-4,6-dicarboxylate. 2-Hydroxy-2-hydropyrone-4,6-dicarboxylate + NAD+ <=> 2-Pyrone-4,6-dicarboxylate + NADH + H+ (R04278, EC 1.1.1.312). Catalysed by 2-hydroxy-4-carboxymuconate semialdehyde hemiacetal dehydrogenase: KZ699_25075.
2-Hydroxy-2-hydropyrone-4,6-dicarboxylate <=> 2-Pyrone-4,6-dicarboxylate. 2-Hydroxy-2-hydropyrone-4,6-dicarboxylate + NADP+ <=> 2-Pyrone-4,6-dicarboxylate + NADPH + H+ (R04279, EC 1.1.1.312). Catalysed by 2-hydroxy-4-carboxymuconate semialdehyde hemiacetal dehydrogenase: KZ699_25075.
2-Bromomaleylacetate <=> 2-Maleylacetate. 2-Bromomaleylacetate + NADH + H+ <=> 2-Maleylacetate + NAD+ + Bromide (R07781, EC 1.3.1.32). Catalysed by maleylacetate reductase: KZ699_11060.
2,3,4,5-Tetrahydrodipicolinate <=> N-Succinyl-2-L-amino-6-oxoheptanedioate. Succinyl-CoA + 2,3,4,5-Tetrahydrodipicolinate + H2O <=> CoA + N-Succinyl-2-L-amino-6-oxoheptanedioate (R04365, EC 2.3.1.117). Catalysed by 2,3,4,5-tetrahydropyridine-2,6-dicarboxylate N-succinyltransferase: dapD (KZ699_00235).
N-Succinyl-LL-2,6-diaminoheptanedioate <=> N-Succinyl-2-L-amino-6-oxoheptanedioate. N-Succinyl-LL-2,6-diaminoheptanedioate + 2-Oxoglutarate <=> N-Succinyl-2-L-amino-6-oxoheptanedioate + L-Glutamate (R04475, EC 2.6.1.17). Catalysed by acetylornithine/N-succinyldiaminopimelate aminotransferase: KZ699_00500.
3-Sulfocatechol <=> 2-Hydroxymuconate. 3-Sulfocatechol + Oxygen + H2O <=> 2-Hydroxymuconate + Sulfite (R07795, EC 1.13.11.2). Catalysed by catechol 2,3-dioxygenase: KZ699_02515, KZ699_03120.
Chloroacetaldehyde <=> Chloroacetic acid. Chloroacetaldehyde + NAD+ + H2O <=> Chloroacetic acid + NADH + H+ (R05286, EC 1.2.1.3). Catalysed by aldehyde dehydrogenase (NAD+): KZ699_16885.
Chloroacetic acid <=> Glycolate. Chloroacetic acid + H2O <=> Glycolate + Hydrochloric acid (R05287, EC 3.8.1.2). Catalysed by 2-haloacid dehalogenase: KZ699_16905.
trans-3-Chloro-2-propene-1-ol <=> trans-3-Chloroallyl aldehyde. trans-3-Chloro-2-propene-1-ol + NAD+ <=> trans-3-Chloroallyl aldehyde + NADH + H+ (R05233, EC 1.1.1.1). Catalysed by S-(hydroxymethyl)glutathione dehydrogenase / alcohol dehydrogenase: KZ699_06790, KZ699_16495; alcohol dehydrogenase, propanol-preferring: adhP, KZ699_09210.
trans-3-Chloroallyl aldehyde <=> trans-3-Chloroacrylic acid. trans-3-Chloroallyl aldehyde + H2O <=> trans-3-Chloroacrylic acid + 2 H+ (R05237, EC 1.2.1.3). Catalysed by aldehyde dehydrogenase (NAD+): KZ699_16885.
cis-3-Chloro-2-propene-1-ol <=> cis-3-Chloroallyl aldehyde. cis-3-Chloro-2-propene-1-ol + NAD+ <=> cis-3-Chloroallyl aldehyde + NADH + H+ (R05234, EC 1.1.1.1). Catalysed by S-(hydroxymethyl)glutathione dehydrogenase / alcohol dehydrogenase: KZ699_06790, KZ699_16495; alcohol dehydrogenase, propanol-preferring: adhP, KZ699_09210.
cis-3-Chloroallyl aldehyde <=> cis-3-Chloroacrylic acid. cis-3-Chloroallyl aldehyde + H2O <=> cis-3-Chloroacrylic acid + 2 H+ (R05238, EC 1.2.1.3). Catalysed by aldehyde dehydrogenase (NAD+): KZ699_16885.
3-Vinylcatechol <=> 2-Hydroxy-6-oxoocta-2,4,7-trienoate. 3-Vinylcatechol + Oxygen <=> 2-Hydroxy-6-oxoocta-2,4,7-trienoate (R05404, EC 1.13.11.2). Catalysed by catechol 2,3-dioxygenase: KZ699_02515, KZ699_03120.
Phenylpropanoate <=> cis-3-(Carboxy-ethyl)-3,5-cyclo-hexadiene-1,2-diol. Phenylpropanoate + Oxygen + NADH + H+ <=> cis-3-(Carboxy-ethyl)-3,5-cyclo-hexadiene-1,2-diol + NAD+ (R06782, EC 1.14.12.19). Catalysed by 3-phenylpropionate/trans-cinnamate dioxygenase ferredoxin reductase component: KZ699_03715, KZ699_23105; 3-phenylpropionate/trans-cinnamate dioxygenase ferredoxin component: KZ699_23115.
4-Chlorocatechol <=> 5-Chloro-2-hydroxymuconic semialdehyde. 4-Chlorocatechol + Oxygen <=> 5-Chloro-2-hydroxymuconic semialdehyde (R05406, EC 1.13.11.2). Catalysed by catechol 2,3-dioxygenase: KZ699_02515, KZ699_03120.
D-Mannonate <=> 2-Dehydro-3-deoxy-D-gluconate. D-Mannonate <=> 2-Dehydro-3-deoxy-D-gluconate + H2O (R05606, EC 4.2.1.8). Catalysed by mannonate dehydratase: uxuA (KZ699_15765), uxuA (KZ699_16670), KZ699_16700, KZ699_23015.
2,5-Dichloro-4-oxohex-2-enedioate <=> 2-Chloro-3-oxoadipate. 2,5-Dichloro-4-oxohex-2-enedioate + 2 NADH + 2 H+ <=> 2-Chloro-3-oxoadipate + Hydrochloric acid + 2 NAD+ (R06848, EC 1.3.1.32). Catalysed by maleylacetate reductase: KZ699_11060.
1-Hydroxymethylnaphthalene <=> 1-Naphthaldehyde. 1-Hydroxymethylnaphthalene + NAD+ <=> 1-Naphthaldehyde + NADH + H+ (R06917, EC 1.1.1.1). Catalysed by S-(hydroxymethyl)glutathione dehydrogenase / alcohol dehydrogenase: KZ699_06790, KZ699_16495; alcohol dehydrogenase, propanol-preferring: adhP, KZ699_09210.
(2-Naphthyl)methanol <=> 2-Naphthaldehyde. (2-Naphthyl)methanol + NAD+ <=> 2-Naphthaldehyde + NADH + H+ (R06927, EC 1.1.1.1). Catalysed by S-(hydroxymethyl)glutathione dehydrogenase / alcohol dehydrogenase: KZ699_06790, KZ699_16495; alcohol dehydrogenase, propanol-preferring: adhP, KZ699_09210.
2-Phenylacetamide <=> Phenylacetic acid. 2-Phenylacetamide + H2O <=> Phenylacetic acid + Ammonia (R02540, EC 3.5.1.4). Catalysed by amidase: KZ699_24590.
Benzamide <=> Benzoate. Benzamide + H2O <=> Benzoate + Ammonia (R05590, EC 3.5.1.4). Catalysed by amidase: KZ699_24590.
Trinitrotoluene <=> 4-Hydroxylamino-2,6-dinitrotoluene. Trinitrotoluene + 2 NADPH + 2 H+ <=> 4-Hydroxylamino-2,6-dinitrotoluene + 2 NADP+ + H2O (R08014, EC 1.-.-.-). Catalysed by N-ethylmaleimide reductase: KZ699_09405.
Trinitrotoluene <=> 4-Hydroxylamino-2,6-dinitrotoluene. Trinitrotoluene + 2 NADH + 2 H+ <=> 4-Hydroxylamino-2,6-dinitrotoluene + 2 NAD+ + H2O (R08017, EC 1.-.-.-). Catalysed by N-ethylmaleimide reductase: KZ699_09405.
Trinitrotoluene <=> 2-Hydroxylamino-4,6-dinitrotoluene. Trinitrotoluene + 2 NADH + 2 H+ <=> 2-Hydroxylamino-4,6-dinitrotoluene + 2 NAD+ + H2O (R08042, EC 1.-.-.-). Catalysed by N-ethylmaleimide reductase: KZ699_09405.
L-Fucose <=> L-Fucono-1,5-lactone. L-Fucose + NAD+ <=> L-Fucono-1,5-lactone + NADH + H+ (R08926, EC 1.1.1.122). Catalysed by D-threo-aldose 1-dehydrogenase: KZ699_12680.
L-Fucono-1,5-lactone <=> L-Fuconate. L-Fucono-1,5-lactone + H2O <=> L-Fuconate (R10689, EC 3.1.1.120). Catalysed by L-fucono-1,5-lactonase: KZ699_12675.
L-Fuconate <=> 2-Dehydro-3-deoxy-L-fuconate. L-Fuconate <=> 2-Dehydro-3-deoxy-L-fuconate + H2O (R03688, EC 4.2.1.68). Catalysed by L-fuconate dehydratase: KZ699_12655.
2-Dehydro-3-deoxy-L-fuconate <=> 2,4-Diketo-3-deoxy-L-fuconate. 2-Dehydro-3-deoxy-L-fuconate + NAD+ <=> 2,4-Diketo-3-deoxy-L-fuconate + NADH + H+ (R10690, EC 1.1.1.434). Catalysed by 2-dehydro-3-deoxy-L-fuconate 4-dehydrogenase: KZ699_15715.
2,3,5-Trichloromaleylacetate <=> 2,4-Dichloro-3-oxoadipate. 2,3,5-Trichloromaleylacetate + 2 NADH + 2 H+ <=> 2,4-Dichloro-3-oxoadipate + 2 NAD+ + Hydrochloric acid (R09137, EC 1.3.1.32). Catalysed by maleylacetate reductase: KZ699_11060.
2,3,5-Trichloromaleylacetate <=> 2,4-Dichloro-3-oxoadipate. 2,3,5-Trichloromaleylacetate + 2 NADPH + 2 H+ <=> 2,4-Dichloro-3-oxoadipate + 2 NADP+ + Hydrochloric acid (R09138, EC 1.3.1.32). Catalysed by maleylacetate reductase: KZ699_11060.
2-Chloro-5-methylmaleylacetate <=> 5-Methylmaleylacetate. 2-Chloro-5-methylmaleylacetate + NADH + H+ <=> 5-Methylmaleylacetate + NAD+ + Hydrochloric acid (R09223, EC 1.3.1.32). Catalysed by maleylacetate reductase: KZ699_11060.
5-Methylmaleylacetate <=> 2-Methyl-3-oxoadipate. 5-Methylmaleylacetate + NADH + H+ <=> 2-Methyl-3-oxoadipate + NAD+ (R09224, EC 1.3.1.32). Catalysed by maleylacetate reductase: KZ699_11060.
1D-chiro-Inositol <=> 1-Keto-D-chiro-inositol. 1D-chiro-Inositol + NAD+ <=> 1-Keto-D-chiro-inositol + NADH + H+ (R09951, EC 1.1.1.369). Catalysed by myo-inositol 2-dehydrogenase / D-chiro-inositol 1-dehydrogenase: iolG, KZ699_22765.
1-Keto-D-chiro-inositol <=> 2,4,6/3,5-Pentahydroxycyclohexanone (R09952, EC 5.3.99.11). Catalysed by 2-keto-myo-inositol isomerase: KZ699_22770.
Methanesulfonic acid <=> Sulfite. Methanesulfonic acid + Reduced FMN + Oxygen <=> FMN + Sulfite + H2O + Formaldehyde (R10206, EC 1.14.14.34, 1.14.14.5). Catalysed by FMN reductase: KZ699_14500; alkanesulfonate monooxygenase: KZ699_14490, KZ699_15795, KZ699_17025.
2,6-Dihydroxybenzoate <=> Resorcinol. 2,6-Dihydroxybenzoate <=> Resorcinol + CO2 (R11353, EC 4.1.1.103). Catalysed by gamma-resorcylate decarboxylase: tsdA (KZ699_11065).
Resorcinol <=> Benzene-1,2,4-triol. Resorcinol + FADH2 + Oxygen <=> Benzene-1,2,4-triol + FAD + H2O (R11348, EC 1.14.14.27). Catalysed by resorcinol 4-hydroxylase (FADH2): KZ699_11070; resorcinol 4-hydroxylase (FADH2) reductase component: KZ699_11075.

## Other genes on the map
kduI (KZ699_15145): 5-dehydro-4-deoxy-D-glucuronate isomerase [K01815; EC 5.3.1.17]
KZ699_08555: RbsD/FucU family protein [K02431; EC 5.1.3.29]
KZ699_05330: (2Fe-2S)-binding protein [K04755]
KZ699_15160: cupin domain-containing protein [K26933; EC 4.2.99.25]

## Modules complete in this genome
Pentose phosphate pathway (Pentose phosphate cycle) (M00004)
Pentose phosphate pathway, oxidative phase, glucose-6P => ribulose-5P (M00006)
Pentose phosphate pathway, non-oxidative phase, fructose-6P => ribose-5P (M00007)
Entner-Doudoroff pathway, glucose-6P => glyceraldehyde-3P + pyruvate (M00008)
Denitrification, nitrate => nitrogen (M00529)
Assimilatory nitrate reduction, nitrate => ammonia (M00531)
CAM (Crassulacean acid metabolism), light (M00169)
Ectoine degradation, ectoine => aspartate (M00919)
